Valine, leucine, and isoleucine metabolism in an organism or community that the file does not name
Subsystem of E. coli iJR904 (bioasp/meneco-pp), a genome-scale metabolic model of an organism or community that the file does not name. It holds 14 reactions.
The model file names no subsystems; reactions are grouped by the subsystem or pathway that their identifiers have in BiGG, VMH, KEGG or MetaCyc, so a group may be only a fragment of its pathway.

1. Acetolactate synthase, EC 2.2.1.6
   H+ + 2 Pyruvate → CO2 + (S)-2-Acetolactate  (cytosol)

2. Ketol-acid reductoisomerase (2,3-dihydroxy-3-methylbutanoate), EC 1.1.1.383, 1.1.1.86
   (R)-2,3-Dihydroxy-3-methylbutanoate + NADP+ ⇌ H+ + NADPH + (S)-2-Acetolactate  (cytosol)

3. Dihydroxy-acid dehydratase (2,3-dihydroxy-3-methylbutanoate), EC 4.2.1.9
   (R)-2,3-Dihydroxy-3-methylbutanoate → H2O + 3-Methyl-2-oxobutanoate  (cytosol)

4. 2-isopropylmalate synthase, EC 2.3.3.13
   3-Methyl-2-oxobutanoate + Acetyl-CoA + H2O → H+ + 3-Carboxy-3-hydroxy-4-methylpentanoate + CoA  (cytosol)

5. 2-isopropylmalate hydratase, EC 4.2.1.33
   2-Isopropylmaleate + H2O ⇌ 3-Carboxy-3-hydroxy-4-methylpentanoate  (cytosol)

6. Valine transaminase, EC 2.6.1.42, 2.6.1.6
   2-Oxoglutarate + val-L ⇌ glu-L + 3-Methyl-2-oxobutanoate  (cytosol)

7. Leucine transaminase (irreversible), EC 2.6.1.42, 2.6.1.6, 2.6.1.67
   4-Methyl-2-oxopentanoate + glu-L → leu-L + 2-Oxoglutarate  (cytosol)

8. 3-isopropylmalate dehydrogenase, EC 1.1.1.85
   3-Carboxy-2-hydroxy-4-methylpentanoate + NAD+ → H+ + 3-Carboxy-4-methyl-2-oxopentanoate + NADH  (cytosol)

9. 2-Oxo-4-methyl-3-carboxypentanoate decarboxylation, EC 1.1.1.85
   3-Carboxy-4-methyl-2-oxopentanoate + H+ → CO2 + 4-Methyl-2-oxopentanoate  (cytosol)

10. 3-isopropylmalate dehydratase, EC 4.2.1.33
   3-Carboxy-2-hydroxy-4-methylpentanoate ⇌ 2-Isopropylmaleate + H2O  (cytosol)

11. L-threonine deaminase, EC 4.3.1.19
   thr-L → Ammonium + 2-Oxobutanoate  (cytosol)

12. 2-aceto-2-hydroxybutanoate synthase, EC 2.2.1.6
   2-Oxobutanoate + H+ + Pyruvate → CO2 + (S)-2-Aceto-2-hydroxybutanoate  (cytosol)

13. Ketol-acid reductoisomerase (2-Acetolactate), EC 1.1.1.86
   (S)-2-Aceto-2-hydroxybutanoate + H+ + NADPH ⇌ NADP+ + (R)-2,3-Dihydroxy-3-methylpentanoate  (cytosol)

14. Dihydroxy-acid dehydratase (2,3-dihydroxy-3-methylpentanoate), EC 4.2.1.9
   (R)-2,3-Dihydroxy-3-methylpentanoate → H2O + (S)-3-Methyl-2-oxopentanoate  (cytosol)